Cardiolipin Biosynthesis CL(18:4(6Z,9Z,12Z,15Z)/20:5(5Z,8Z,11Z,14Z,17Z)/22:6(4Z,7Z,10Z,13Z,16Z,19Z)/20:2(11Z,14Z)) (SMP0661006)

Organism: Rattus norvegicus
Category: Metabolite Pathway / Metabolic

Description
Cardiolipin (CL) is an important component of the inner mitochondrial membrane where it constitutes about 20% of the total lipid composition. It is essential for the optimal function of numerous enzymes that are involved in mitochondrial energy metabolism (Wikipedia). Cardiolipin biosynthesis occurs mainly in the mitochondria, but there also exists an alternative synthesis route for CDP-diacylglycerol that takes place in the endoplasmic reticulum. This second route may supplement this pathway. All membrane-localized enzymes are coloured dark green in the image. First, dihydroxyacetone phosphate (or glycerone phosphate) from glycolysis is used by the cytosolic enzyme glycerol-3-phosphate dehydrogenase [NAD(+)] to synthesize sn-glycerol 3-phosphate. Second, the mitochondrial outer membrane enzyme glycerol-3-phosphate acyltransferase esterifies an acyl-group to the sn-1 position of sn-glycerol 3-phosphate to form 1-acyl-sn-glycerol 3-phosphate (lysophosphatidic acid or LPA). Third, the enzyme 1-acyl-sn-glycerol-3-phosphate acyltransferase converts LPA into phosphatidic acid (PA or 1,2-diacyl-sn-glycerol 3-phosphate) by esterifying an acyl-group to the sn-2 position of the glycerol backbone. PA is then transferred to the inner mitochondrial membrane to continue cardiolipin synthesis. Fourth, magnesium-dependent phosphatidate cytidylyltransferase catalyzes the conversion of PA into CDP-diacylglycerol. Fifth, CDP-diacylglycerol--glycerol-3-phosphate 3-phosphatidyltransferase synthesizes phosphatidylglycerophosphate (PGP). Sixth, phosphatidylglycerophosphatase and protein-tyrosine phosphatase dephosphorylates PGP to form phosphatidylglycerol (PG). Last, cardiolipin synthase catalyzes the synthesis of cardiolipin by transferring a phosphatidyl group from a second CDP-diacylglycerol to PG. It requires a divalent metal cation cofactor.

References
PMID 15057822, PMID 22673903, PMID 15489334, PMID 15632090